allOutput (diCenzo-GC/S_meliloti_pSymA_swapping): Reactions with no subsystem (part 1 of 4)
Organism: an organism or community that the file does not name
450 reactions and 371 genes.

- D-mannose-6-phosphate <-> D-fructose-6-phosphate in the cytosol. D-Mannose-6-phosphate ketol-isomerase (EC 5.3.1.8), encoded by Annotation_Ak83.CDS.13843.
- D-Fructose + ATP <-> ADP + D-fructose-6-phosphate in the cytosol. ATP:D-fructose 6-phosphotransferase (EC 2.7.1.1, 2.7.1.4), encoded by Annotation_Ak83.CDS.10936 or Annotation_Ak83.CDS.14309 or Annotation_Ak83.CDS.10238 or Annotation_Ak83.CDS.10939.
- PPi + D-fructose-6-phosphate <-> H+ + Phosphate + D-fructose-1,6-bisphosphate in the cytosol. Pyrophosphate:D-fructose-6-phosphate 1-phosphotransferase (EC 2.7.1.90), encoded by Annotation_Ak83.CDS.12978.
- D-glucose-6-phosphate <-> D-fructose-6-phosphate in the cytosol. D-Glucose-6-phosphate ketol-isomerase (EC 5.3.1.9), encoded by Annotation_Ak83.CDS.13411.
- H2O + LACT <-> D-Glucose + Galactose in the cytosol. Lactose galactohydrolase (EC 3.2.1.108, 3.2.1.23), encoded by Annotation_Ak83.CDS.9648.
- D-Glucose <-> D-Fructose in the cytosol. xylose isomerase (EC 5.3.1.5), encoded by Annotation_Ak83.CDS.13756.
- H2O + Lactulose <-> D-Fructose + Galactose in the cytosol. Lactulose galactohydrolase (EC 3.2.1.108, 3.2.1.23), encoded by Annotation_Ak83.CDS.9648.
- D-Psicose <-> D-Fructose in the cytosol. Psicose isomerase, encoded by Annotation_Ak83.CDS.9184.
- H2O + Methyl beta-D-galactoside <-> Galactose + Methane in the cytosol. Methyl beta D galactoside galactohydrolase (EC 3.2.1.108, 3.2.1.23), encoded by Annotation_Ak83.CDS.9648.
- ATP + Phycite <-> ADP + D-Erythritol 4-phosphate in the cytosol. ATP:erythritol 4-phosphotransferase (EC 2.7.1.27), encoded by Annotation_Ak83.CDS.13024.
- NAD + D-Erythritol 4-phosphate <-> NADH + H+ + D-Erythrulose in the cytosol. Erythritol 4-phosphate dehydrogenase, encoded by Annotation_Ak83.CDS.13021.
- NAD + D-Erythrulose <-> NADH + H+ + cpdERYI3 in the cytosol. D-erythrulose-1-P dehydrogenase, encoded by Annotation_Ak83.CDS.13017.
- NAD + cpdERYI3 <-> NADH + H+ + cpdERYI4 in the cytosol. 3-keto-erythrose-4-phosphate dehydrogenase, encoded by unknown gene.
- cpdERYI4 <-> CO2 + Glycerone-phosphate in the cytosol. 3-keto-erythronate-4-phosphate decarboxylase, encoded by unknown gene.
- H2O + Glycerone-phosphate -> H+ + Phosphate + Glycerone in the cytosol. Glycerone phosphate phosphohydrolase (alkaline optimum) (EC 3.1.3.1, 3.1.3.2), encoded by (Annotation_Ak83.CDS.11873 or Annotation_Ak83.CDS.13846) or (Annotation_Ak83.CDS.3314 or Annotation_Ak83.CDS.9886 or Annotation_Ak83.CDS.10567 or Annotation_Ak83.CDS.10587 or Annotation_Ak83.CDS.10566).
- ATP + Ribitol <-> ADP + cpdADO1P in the cytosol. ATP:adonitol 1-phosphotransferase (EC 2.7.1.27), encoded by Annotation_Ak83.CDS.13024.
- NAD + cpdADO1P <-> NADH + H+ + cpdXYL1P in the cytosol. Adonitol 1-phosphate dehydrogenase, encoded by Annotation_Ak83.CDS.13023.
- cpdXYL1P <-> cpdRIB1P in the cytosol. L-xylulose 1-phosphate aldolase, encoded by Annotation_Ak83.CDS.13024.
- H2O + cpdARA1P <-> H+ + ADP + cpdRIB1P in the cytosol. Adonitol 1-phosphate dehydrogenase, encoded by Annotation_Ak83.CDS.13023.
- cpdRIB1P <-> Phosphate + D-Ribulose in the cytosol. D-ribulose 1-phosphate phosphatase, encoded by Annotation_Ak83.CDS.13018.
- ATP + L-Lyxitol <-> ADP + cpdARA1P in the cytosol. ATP:L-arabitol 1-phosphotransferase (EC 2.7.1.27), encoded by Annotation_Ak83.CDS.13024.
- Succinylbenzoyl-CoA -> CoA + 1-4-Dihydroxy-2-naphthoate in the cytosol. O-Succinylbenzoyl-CoA 1,4-dihydroxy-2-naphthoate-lyase (EC 4.1.3.36), encoded by unknown gene.
- Isopentenyldiphosphate + all-trans-Hexaprenyl diphosphate -> PPi + all-trans-Heptaprenyl diphosphate in the cytosol. trans-hexaprenyltranstransferase (EC 2.5.1.-, 2.5.1.30), encoded by unknown gene.
- Isopentenyldiphosphate + all-trans-Heptaprenyl diphosphate -> PPi + Farnesylfarnesylgeraniol in the cytosol. rxn12008 (EC 2.5.1.-), encoded by unknown gene.
- H+ + Isochorismate + 2-Oxoglutarate -> Pyruvate + CO2 + SHCHC in the cytosol. isochorismate:2-oxoglutarate:cyclodienyltransferase(decarboxylating, (EC 2.5.1.64, 4.1.1.71, 4.1.3.-), encoded by unknown gene.
- TPP + ALCTT <-> Pyruvate + 2-Hydroxyethyl-ThPP in the cytosol. 2-Acetolactate pyruvate-lyase (carboxylating) (EC 2.2.1.6), encoded by Annotation_Ak83.CDS.12901 and Annotation_Ak83.CDS.12900.
- FAD + H2O + D-Alanine <-> FADH2 + Pyruvate + NH3 in the cytosol. D-Amino acid dehydrogenase (EC 1.4.99.1), encoded by (Annotation_Ak83.CDS.11263 or Annotation_Ak83.CDS.13794) or (Annotation_Ak83.CDS.7663 or Annotation_Ak83.CDS.9053).
- 2-Hydroxyethyl-ThPP + 2-Oxobutyrate <-> TPP + 2-Aceto-2-hydroxybutanoate in the cytosol. (S)-2-Aceto-2-hydroxybutanoate pyruvate-lyase (carboxylating) (EC 2.2.1.6), encoded by Annotation_Ak83.CDS.12901 and Annotation_Ak83.CDS.12900.
- 0.0001 CoA + 0.0001 NADH + 0.0001 NAD + 0.0001 NADP + 0.0001 NADPH + 0.0001 Pyridoxal phosphate + 0.0001 Mg + 0.0001 fe3 + 0.0001 Fe2+ + 0.0001 K+ + 0.0001 Zn2+ + 0.017751 Peptidoglycan polymer (n subunits) + 0.0001 Ubiquinone-8 + 0.0001 GSH + 5.2742e-05 Spermidine + 0.0001 Mn2+ + 0.0001 Tetrahydrofolate + 0.0001 FAD + 0.0001 FADH2 + 0.0001 TPP + 0.012899 Phosphatidylglycerol dioctadec-11-enoyl + 0.0001 5-10-Methylenetetrahydrofolate + 0.00026356 Putrescine + 0.0001 PAN + 0.02467 Glycogen + 0.0001 Calomide + 0.0001 Co2+ + 0.0001 Folate + 0.0033073 1,2-Diacyl-sn-glycerol dioctadec-11-enoyl + 0.0001 Riboflavin + 0.043525 phosphatidylethanolamine dioctadec-11-enoyl + 0.0001 Na+ + 0.0001 BIOT + 0.0001 Holo-[carboxylase] + 0.0001 Oxidized glutathione + 0.0001 Ca2+ + 0.0071853 core oligosaccharide lipid A + 0.0027253 cardiolipin tetraoctadec-11-enoyl + 0.097369 Lecithin + 0.0033778 cpdOL + 1.0222 Poly-beta-hydroxybutyrate + 0.024919 cpdEPSLn + 0.0062297 cpdEPSHn + 0.00090612 DNA + 0.0022966 RNA + 0.00045458 Protein -> 0.017751 Peptidoglycan polymer (n-1 subunits) + 0.02467 glycogen(n-1) + Biomass + 1.0222 ((R)-3-Hydroxybutanoyl)(n-2) + 0.024919 cpdEPSLn1 + 0.0062297 cpdEPSHn1 in the cytosol. Bulk soil biomass reaction, no gene assigned.
- ((R)-3-Hydroxybutanoyl)(n-2) + 2 (R)-3-Hydroxybutanoyl-CoA <-> 2 CoA + Poly-beta-hydroxybutyrate in the cytosol. poly-beta-hydroxybutyrate synthesis (EC 2.3.1.-), encoded by Annotation_Ak83.CDS.12448.
- 0.017751 Peptidoglycan polymer (n subunits) + 5.2742e-05 Spermidine + 0.012899 Phosphatidylglycerol dioctadec-11-enoyl + 0.00026356 Putrescine + 0.02467 Glycogen + 0.0033073 1,2-Diacyl-sn-glycerol dioctadec-11-enoyl + 0.043525 phosphatidylethanolamine dioctadec-11-enoyl + 0.0071853 core oligosaccharide lipid A + 0.0027253 cardiolipin tetraoctadec-11-enoyl + 0.097369 Lecithin + 0.0033778 cpdOL + 1.0222 Poly-beta-hydroxybutyrate + 0.049837 cpdEPSLn + 0.012459 cpdEPSHn + 0.00090612 DNA + 0.0022966 RNA + 0.00045458 Protein + 0.0008927 cpdNodF -> 0.017751 Peptidoglycan polymer (n-1 subunits) + 0.02467 glycogen(n-1) + Biomass + 1.0222 ((R)-3-Hydroxybutanoyl)(n-2) + 0.049837 cpdEPSLn1 + 0.012459 cpdEPSHn1 in the cytosol. Rhizosphere soil biomass reaction, no gene assigned.
- Glycogen + H+ + Phosphate <-> glycogen(n-1) + Glucose-1-phosphate in the cytosol. cpd00155 phosphorylase, encoded by Annotation_Ak83.CDS.13705.
- glycogen(n-1) + ADPglucose <-> Glycogen + ADP in the cytosol. glycogen synthase (ADPGlc) (EC 2.4.1.21), encoded by Annotation_Ak83.CDS.13708 or Annotation_Ak83.CDS.9805.
- Glycogen [cytosol] + 3 H+ [cytosol] + L-Arginine [cytosol] + L-Alanine [cytosol] + L-Aspartate [cytosol] + Palmitate [cytosol] + 0.01 cpdSymCoF [cytosol] + cpdFixed [cytosol] -> L-Alanine [extracellular space] + cpdFixed [extracellular space] + glycogen(n-1) [cytosol] + L-Aspartate [extracellular space]. Nitrogen fixing symbiosis reaction, no gene assigned.
- 0.0001 CoA + 0.0001 NADH + 0.0001 NAD + 0.0001 NADP + 0.0001 NADPH + 0.0001 Pyridoxal phosphate + 0.0001 Mg + 0.0001 fe3 + 0.0001 Fe2+ + 0.0001 K+ + 0.0001 Zn2+ + 0.017751 Peptidoglycan polymer (n subunits) + 0.0001 Ubiquinone-8 + 0.0001 GSH + 5.2742e-05 Spermidine + 0.0001 Mn2+ + 0.0001 Tetrahydrofolate + 0.0001 FAD + 0.0001 FADH2 + 0.0001 TPP + 0.012899 Phosphatidylglycerol dioctadec-11-enoyl + 0.0001 5-10-Methylenetetrahydrofolate + 0.00026356 Putrescine + 0.0001 PAN + 0.02467 Glycogen + 0.0001 Calomide + 0.0001 Co2+ + 0.0001 Folate + 0.0033073 1,2-Diacyl-sn-glycerol dioctadec-11-enoyl + 0.0001 Riboflavin + 0.043525 phosphatidylethanolamine dioctadec-11-enoyl + 0.0001 Na+ + 0.0001 BIOT + 0.0001 Holo-[carboxylase] + 0.0001 Oxidized glutathione + 0.0001 Ca2+ + 0.0071853 core oligosaccharide lipid A + 0.0027253 cardiolipin tetraoctadec-11-enoyl + 0.097369 Lecithin + 0.0033778 cpdOL + 1.0222 Poly-beta-hydroxybutyrate + 0.0498374 cpdEPSLn + 0.0124594 cpdEPSHn + 0.00090612 DNA + 0.0022966 RNA + 0.00045458 Protein + 0.000892701 cpdNodF -> 0.017751 Peptidoglycan polymer (n-1 subunits) + 0.02467 glycogen(n-1) + Biomass + 1.0222 ((R)-3-Hydroxybutanoyl)(n-2) + 0.024919 cpdEPSLn1 + 0.0062297 cpdEPSHn1 in the cytosol. biomass_rhizosphere_c0, no gene assigned.
- Peptidoglycan polymer (n-1 subunits) + Undecaprenyl-diphospho-N-acetylmuramoyl--N-acetylglucosamine-L-ala-D-glu-meso-2-6-diaminopimeloyl-D-ala-D-ala <-> Peptidoglycan polymer (n subunits) + Bactoprenyl diphosphate in the cytosol. Peptidoglycan subunit synthesis, encoded by (Annotation_Ak83.CDS.14319 or Annotation_Ak83.CDS.8847 or Annotation_Ak83.CDS.11538 or Annotation_Ak83.CDS.8133 or Annotation_Ak83.CDS.11939 or Annotation_Ak83.CDS.10383) or (Annotation_Ak83.CDS.12859).
- cpdEPSHn1 + cpdEPSi11 -> cpdEPSHn + Bactoprenyl diphosphate in the cytosol. HMW Succinoglycan biosynthesis, encoded by Annotation_Ak83.CDS.10108 and Annotation_Ak83.CDS.10125.
- cpdEPSHn + cpdEPSLn1 -> cpdEPSLn + cpdEPSHn1 in the cytosol. HMW Succinoglycan cleavage, encoded by Annotation_Ak83.CDS.10114 or Annotation_Ak83.CDS.10136.
- cpdEPSLn1 + cpdEPSi11 -> cpdEPSLn + Bactoprenyl diphosphate in the cytosol. LMW Succinoglycan biosynthesis, encoded by Annotation_Ak83.CDS.10108 and Annotation_Ak83.CDS.10118.
- 100 H2O + 100 ATP + 31.05 dGTP + 18.95 TTP + 18.95 dATP + 31.05 dCTP -> DNA + 100 PPi + 100 H+ + 100 Phosphate + 100 ADP in the cytosol. DNA synthesis, encoded by Annotation_Ak83.CDS.12274 and Annotation_Ak83.CDS.14154 and Annotation_Ak83.CDS.13171 and unknown genes and Annotation_Ak83.CDS.14134 and (Annotation_Ak83.CDS.13975 or Annotation_Ak83.CDS.8364 or Annotation_Ak83.CDS.11902) and (Annotation_Ak83.CDS.11456 or Annotation_Ak83.CDS.11876) and Annotation_Ak83.CDS.12272 and Annotation_Ak83.CDS.12147 and unknown gene and (Annotation_Ak83.CDS.13606) and Annotation_Ak83.CDS.4994 and Annotation_Ak83.CDS.12050 and Annotation_Ak83.CDS.11913 and (Annotation_Ak83.CDS.11798 or Annotation_Ak83.CDS.10822) and Annotation_Ak83.CDS.14368 and Annotation_Ak83.CDS.12931 and Annotation_Ak83.CDS.14474 and Annotation_Ak83.CDS.13900 and unknown gene and Annotation_Ak83.CDS.12951 and Annotation_Ak83.CDS.11812.
- ATP + 1,2-Diacyl-sn-glycerol didodecanoyl <-> ADP + 1,2-didodecanoyl-sn-glycerol 3-phosphate in the cytosol. diacylglycerol kinase (n-C12:0) (EC 2.7.1.107), encoded by Annotation_Ak83.CDS.12604.
- 1,2-didodecanoyl-sn-glycerol 3-phosphate + CTP <-> PPi + CDP-1,2-didodecanoylglycerol in the cytosol. CDP-diacylglycerol synthetase (n-C12:0) (EC 2.7.7.41), encoded by Annotation_Ak83.CDS.10946 or Annotation_Ak83.CDS.12121.
- Glycerol-3-phosphate + CDP-1,2-didodecanoylglycerol <-> CMP + Phosphatidylglycerophosphate didodecanoyl in the cytosol. Phosphatidylglycerol synthase (n-C12:0) (EC 2.7.8.5), encoded by Annotation_Ak83.CDS.10944 or Annotation_Ak83.CDS.11783.
- H2O + Phosphatidylglycerophosphate didodecanoyl -> H+ + Phosphate + Phosphatidylglycerol didodecanoyl in the cytosol. phosphatidylglycerol phosphate phosphatase (n-C14:0) (EC 3.1.3.27), encoded by Annotation_Ak83.CDS.14113.
- L-Serine + CDP-1,2-didodecanoylglycerol -> H+ + CMP + phosphatidylserine didodecanoyl in the cytosol. Phosphatidylserine syntase (n-C12:0) (EC 2.7.8.8), encoded by Annotation_Ak83.CDS.11735.
- 2 H+ + phosphatidylserine didodecanoyl <-> CO2 + phosphatidylethanolamine didodecanoyl in the cytosol. Phosphatidylserine decarboxylase (n-C12:0) (EC 4.1.1.65), encoded by Annotation_Ak83.CDS.11734.
- ATP + 1,2-Diacyl-sn-glycerol ditetradecanoyl <-> ADP + 1,2-ditetradecanoyl-sn-glycerol 3-phosphate in the cytosol. diacylglycerol kinase (n-C14:0) (EC 2.7.1.107), encoded by Annotation_Ak83.CDS.12604.
- Myristoyl-ACP + 1-tetradecanoyl-sn-glycerol 3-phosphate <-> ACP + 1,2-ditetradecanoyl-sn-glycerol 3-phosphate in the cytosol. 1-tetradecanoyl-sn-glycerol 3-phosphate O-acyltransferase (n-C14:0) (EC 2.3.1.51), encoded by Annotation_Ak83.CDS.10945 or Annotation_Ak83.CDS.10858.
- tetradecenoate + H+ + ATP + ACP -> PPi + AMP + Tetradecenoyl-ACP in the cytosol. acyl-[acyl-carrier-protein] synthetase  (n-C14:1) (EC 6.2.1.20), encoded by unknown gene.
- H+ + Malonyl-acyl-carrierprotein- + Tetradecenoyl-ACP -> CO2 + ACP + 3-oxo-cis-palm-9-eoyl-[acyl-carrier protein] in the cytosol. 3-oxoacyl-[acyl-carrier-protein] synthase (n-C16:1) (EC 2.3.1.41), encoded by Annotation_Ak83.CDS.8907 and Annotation_Ak83.CDS.8908.
- H+ + ATP + ACP + octadecenoate <-> PPi + AMP + Octadecenoyl-ACP in the cytosol. acyl-[acyl-carrier-protein] synthetase  (n-C18:1) (EC 6.2.1.20), encoded by unknown gene.
- Octadecenoyl-ACP + 1-octadec-11-enoyl-sn-glycerol 3-phosphate -> ACP + 1,2-dioctadec-11-enoyl-sn-glycerol 3-phosphate in the cytosol. 1-octadec-7-enoyl-sn-glycerol 3-phosphate O-acyltransferase (n-C18:1) (EC 2.3.1.51), encoded by Annotation_Ak83.CDS.10945 or Annotation_Ak83.CDS.10858.
- 16 NADP + 8 H2O + 7 CO2 + 7 ACP + Octadecanoyl-ACP -> 16 NADPH + 23 H+ + 7 Malonyl-acyl-carrierprotein- + Acetoacetyl-ACP in the cytosol. C180SN, encoded by unknown gene.
- H+ + Malonyl-acyl-carrierprotein- + 2-methylbutyryl-ACP -> CO2 + ACP + 4-methyl-3-oxo-hexanoyl-ACP in the cytosol. 4-methyl-3-oxo-hexanoyl-ACP:malonyl-[acyl-carrier-protein] C-acyltransferase (decarboxylating) (EC 2.3.1.0), encoded by (Annotation_Ak83.CDS.11836 and (Annotation_Ak83.CDS.11757 or Annotation_Ak83.CDS.12721 or Annotation_Ak83.CDS.12722)) or Annotation_Ak83.CDS.14385.
- cpdNFIM1 + cpdNFIM6 <-> ACP + cpdNFIM7 in the cytosol. Nod factor acyltransferase, encoded by Annotation_Ak83.CDS.8897.
- Ornithine + 3-Hydroxyoctodecanoyl-ACP <-> ACP + cpdOLi in the cytosol. Lyso-ornithine lipid biosynthesis, encoded by Annotation_Ak83.CDS.10847.
- trans-Octodec-2-enoyl-ACP + cpdOLi <-> cpdOL + ACP in the cytosol. Ornithine lipid biosynthesis, encoded by Annotation_Ak83.CDS.10858.
- ACP + 2-Methylbutyryl-CoA -> CoA + 2-methylbutyryl-ACP in the cytosol. 2-methylbutanoyl-CoA:[acyl-carrier-protein] transferase (EC 2.3.1.0), encoded by Annotation_Ak83.CDS.11754.
- ACP + Isovaleryl-CoA -> CoA + isovaleryl-ACP in the cytosol. 3-methylbutanoyl-CoA:[acyl-carrier-protein] transferase (EC 2.3.1.0), encoded by unknown gene.
- H+ + Malonyl-acyl-carrierprotein- + isovaleryl-ACP -> CO2 + ACP + 5-methyl-3-oxo-hexanoyl-ACP in the cytosol. 3-methylbutanoyl-ACP:malonyl-[acyl-carrier-protein] C-acyltransferase (decarboxylating) (EC 2.3.1.0), encoded by (Annotation_Ak83.CDS.11836 and (Annotation_Ak83.CDS.11757 or Annotation_Ak83.CDS.12721 or Annotation_Ak83.CDS.12722)) or Annotation_Ak83.CDS.14385.
- Octadecanoyl-ACP + 1-octadecanoyl-sn-glycerol 3-phosphate <-> ACP + 1,2-dioctadecanoyl-sn-glycerol 3-phosphate in the cytosol. 1-octadecanoyl-sn-glycerol 3-phosphate O-acyltransferase (n-C18:0) (EC 2.3.1.51), encoded by Annotation_Ak83.CDS.10945 or Annotation_Ak83.CDS.10858.
- ATP + 1,2-Diacyl-sn-glycerol dioctadecanoyl <-> ADP + 1,2-dioctadecanoyl-sn-glycerol 3-phosphate in the cytosol. diacylglycerol kinase (n-C18:0) (EC 2.7.1.107), encoded by Annotation_Ak83.CDS.12604.
- 1,2-dioctadecanoyl-sn-glycerol 3-phosphate + CTP <-> PPi + CDP-1,2-dioctadecanoylglycerol in the cytosol. CDP-diacylglycerol synthetase (n-C18:0) (EC 2.7.7.41), encoded by Annotation_Ak83.CDS.10946 or Annotation_Ak83.CDS.12121.
- Glycerol-3-phosphate + CDP-1,2-dioctadecanoylglycerol <-> CMP + Phosphatidylglycerophosphate dioctadecanoyl in the cytosol. Phosphatidylglycerol synthase (n-C18:0) (EC 2.7.8.5), encoded by Annotation_Ak83.CDS.10944 or Annotation_Ak83.CDS.11783.
- H2O + Phosphatidylglycerophosphate dioctadecanoyl -> H+ + Phosphate + Phosphatidylglycerol dioctadecanoyl in the cytosol. phosphatidylglycerol phosphate phosphatase (n-C18:0) (EC 3.1.3.27), encoded by Annotation_Ak83.CDS.14113.
- 2 Phosphatidylglycerol dioctadecanoyl <-> Glycerol + Stearoylcardiolipin (B. subtilis) in the cytosol. stearoyl-cardiolipin synthase, encoded by (Annotation_Ak83.CDS.12140 or Annotation_Ak83.CDS.11868) or (Annotation_Ak83.CDS.4690).
- 2 Phosphatidylglycerol dioctadec-11-enoyl <-> cardiolipin tetraoctadec-11-enoyl + Glycerol in the cytosol. cardiolipin synthase (periplasmic, n-C18:1), encoded by Annotation_Ak83.CDS.12140.
- 2 Phosphatidylglycerol dihexadecanoyl <-> Glycerol + Palmitoylcardiolipin (B. subtilis) in the cytosol. palmitoyl-cardiolipin synthase, encoded by (Annotation_Ak83.CDS.12140 or Annotation_Ak83.CDS.11868) or (Annotation_Ak83.CDS.4690).
- 2 Phosphatidylglycerol ditetradecanoyl <-> Glycerol + Myristoylcardiolipin (B. subtilis) in the cytosol. myristoyl-cardiolipin synthase, encoded by (Annotation_Ak83.CDS.12140 or Annotation_Ak83.CDS.11868) or (Annotation_Ak83.CDS.4690).
- 2 Diisoheptadecanoylphosphatidylglycerol <-> Glycerol + Isoheptadecanoylcardiolipin (B. subtilis) in the cytosol. isoheptadecanoyl-cardiolipin synthase, encoded by (Annotation_Ak83.CDS.12140 or Annotation_Ak83.CDS.11868) or (Annotation_Ak83.CDS.4690).
- 2 Dianteisoheptadecanoylphosphatidylglycerol <-> Glycerol + Anteisoheptadecanoylcardiolipin (B. subtilis) in the cytosol. anteisoheptadecanoyl-cardiolipin synthase, encoded by (Annotation_Ak83.CDS.12140 or Annotation_Ak83.CDS.11868) or (Annotation_Ak83.CDS.4690).
- 2 Diisotetradecanoylphosphatidylglycerol <-> Glycerol + Isotetradecanoylcardiolipin (B. subtilis) in the cytosol. isotetradecanoyl-cardiolipin synthase, encoded by (Annotation_Ak83.CDS.12140 or Annotation_Ak83.CDS.11868) or (Annotation_Ak83.CDS.4690).
- 2 Diisopentadecanoylphosphatidylglycerol <-> Glycerol + Isopentadecanoylcardiolipin (B. subtilis) in the cytosol. isopentadecanoyl-cardiolipin synthase, encoded by (Annotation_Ak83.CDS.12140 or Annotation_Ak83.CDS.11868) or (Annotation_Ak83.CDS.4690).
- 2 Dianteisopentadecanoylphosphatidylglycerol <-> Glycerol + Anteisopentadecanoylcardiolipin (B. subtilis) in the cytosol. anteisopentadecanoyl-cardiolipin synthase, encoded by (Annotation_Ak83.CDS.12140 or Annotation_Ak83.CDS.11868) or (Annotation_Ak83.CDS.4690).
- 2 Diisohexadecanoylphosphatidylglycerol <-> Glycerol + Isohexadecanoylcardiolipin (B. subtilis) in the cytosol. isohexadecanoyl-cardiolipin synthase, encoded by (Annotation_Ak83.CDS.12140 or Annotation_Ak83.CDS.11868) or (Annotation_Ak83.CDS.4690).
- L-Serine + CDP-1,2-dioctadecanoylglycerol -> H+ + CMP + phosphatidylserine dioctadecanoyl in the cytosol. Phosphatidylserine syntase (n-C18:0) (EC 2.7.8.8), encoded by Annotation_Ak83.CDS.11735.
- 2 H+ + phosphatidylserine dioctadecanoyl <-> CO2 + phosphatidylethanolamine dioctadecanoyl in the cytosol. Phosphatidylserine decarboxylase (n-C18:0) (EC 4.1.1.65), encoded by Annotation_Ak83.CDS.11734.
- NADPH + H+ + 5-methyl-3-oxo-hexanoyl-ACP <-> NADP + 5-methyl-3-hydroxy-hexanoyl-ACP in the cytosol. 5-methyl-3-oxo-hexanoyl-ACP:NADP+ oxidoreductase (EC 1.1.1.0), encoded by (Annotation_Ak83.CDS.13874 or Annotation_Ak83.CDS.11242 or Annotation_Ak83.CDS.12414 or Annotation_Ak83.CDS.10032 or Annotation_Ak83.CDS.8649 or Annotation_Ak83.CDS.8534 or Annotation_Ak83.CDS.13406 or Annotation_Ak83.CDS.14431 or Annotation_Ak83.CDS.14502 or Annotation_Ak83.CDS.12595 or Annotation_Ak83.CDS.13175 or Annotation_Ak83.CDS.11755 or Annotation_Ak83.CDS.14097 or Annotation_Ak83.CDS.13410 or Annotation_Ak83.CDS.9908 or Annotation_Ak83.CDS.7754 or Annotation_Ak83.CDS.8517 or Annotation_Ak83.CDS.9444 or Annotation_Ak83.CDS.13379 or Annotation_Ak83.CDS.8649 or Annotation_Ak83.CDS.12419 or Annotation_Ak83.CDS.11350) or (Annotation_Ak83.CDS.730 or Annotation_Ak83.CDS.8436 or Annotation_Ak83.CDS.8281).
- 5-methyl-3-hydroxy-hexanoyl-ACP <-> H2O + 5-methyl-trans-hex-2-enoyl-ACP in the cytosol. 5-methyl-3-hydroxy-hexanoyl-ACP hydro-lyase (EC 4.2.1.0), encoded by Annotation_Ak83.CDS.12125 or Annotation_Ak83.CDS.12723.
- NADPH + H+ + 5-methyl-trans-hex-2-enoyl-ACP -> NADP + 5-methyl-hexanoyl-ACP in the cytosol. 5-methyl-trans-hex-2-enoyl-ACP:NADP+ oxidoreductase (A-specific) (EC 1.3.1.0), encoded by Annotation_Ak83.CDS.10743.
- H+ + Malonyl-acyl-carrierprotein- + 5-methyl-hexanoyl-ACP -> CO2 + ACP + 7-methyl-3-oxo-octanoyl-ACP in the cytosol. 5-methyl-hexanoyl-ACP:malonyl-[acyl-carrier-protein] C-acyltransferase (decarboxylating) (EC 2.3.1.0), encoded by (Annotation_Ak83.CDS.11836 and (Annotation_Ak83.CDS.11757 or Annotation_Ak83.CDS.12721 or Annotation_Ak83.CDS.12722)) or Annotation_Ak83.CDS.14385.
- NADPH + H+ + 7-methyl-3-oxo-octanoyl-ACP <-> NADP + 7-methyl-3-hydroxy-octanoyl-ACP in the cytosol. 7-methyl-3-oxo-octanoyl-ACP:NADP+ oxidoreductase (EC 1.1.1.0), encoded by (Annotation_Ak83.CDS.13874 or Annotation_Ak83.CDS.11242 or Annotation_Ak83.CDS.12414 or Annotation_Ak83.CDS.10032 or Annotation_Ak83.CDS.8649 or Annotation_Ak83.CDS.8534 or Annotation_Ak83.CDS.13406 or Annotation_Ak83.CDS.14431 or Annotation_Ak83.CDS.14502 or Annotation_Ak83.CDS.12595 or Annotation_Ak83.CDS.13175 or Annotation_Ak83.CDS.11755 or Annotation_Ak83.CDS.14097 or Annotation_Ak83.CDS.13410 or Annotation_Ak83.CDS.9908 or Annotation_Ak83.CDS.7754 or Annotation_Ak83.CDS.8517 or Annotation_Ak83.CDS.9444 or Annotation_Ak83.CDS.13379 or Annotation_Ak83.CDS.8649 or Annotation_Ak83.CDS.12419 or Annotation_Ak83.CDS.11350) or (Annotation_Ak83.CDS.730 or Annotation_Ak83.CDS.8436 or Annotation_Ak83.CDS.8281).
- 7-methyl-3-hydroxy-octanoyl-ACP <-> H2O + 7-methyl-trans-oct-2-enoyl-ACP in the cytosol. 7-methyl-3-hydroxy-octanoyl-ACP hydro-lyase (EC 4.2.1.0), encoded by Annotation_Ak83.CDS.12125 or Annotation_Ak83.CDS.12723.
- NADPH + H+ + 7-methyl-trans-oct-2-enoyl-ACP -> NADP + 7-methyl-octanoyl-ACP in the cytosol. 7-methyl-trans-oct-2-enoyl-ACP:NADP+ oxidoreductase (A-specific) (EC 1.3.1.0), encoded by Annotation_Ak83.CDS.10743.
- H+ + Malonyl-acyl-carrierprotein- + 7-methyl-octanoyl-ACP -> CO2 + ACP + 9-methyl-3-oxo-decanoyl-ACP in the cytosol. 7-methyl-octanoyl-ACP:malonyl-[acyl-carrier-protein] C-acyltransferase (decarboxylating) (EC 2.3.1.0), encoded by (Annotation_Ak83.CDS.11836 and (Annotation_Ak83.CDS.11757 or Annotation_Ak83.CDS.12721 or Annotation_Ak83.CDS.12722)) or Annotation_Ak83.CDS.14385.
- NADPH + H+ + 9-methyl-3-oxo-decanoyl-ACP <-> NADP + 9-methyl-3-hydroxy-decanoyl-ACP in the cytosol. 9-methyl-3-oxo-decanoyl-ACP:NADP+ oxidoreductase (EC 1.1.1.0), encoded by (Annotation_Ak83.CDS.13874 or Annotation_Ak83.CDS.11242 or Annotation_Ak83.CDS.12414 or Annotation_Ak83.CDS.10032 or Annotation_Ak83.CDS.8649 or Annotation_Ak83.CDS.8534 or Annotation_Ak83.CDS.13406 or Annotation_Ak83.CDS.14431 or Annotation_Ak83.CDS.14502 or Annotation_Ak83.CDS.12595 or Annotation_Ak83.CDS.13175 or Annotation_Ak83.CDS.11755 or Annotation_Ak83.CDS.14097 or Annotation_Ak83.CDS.13410 or Annotation_Ak83.CDS.9908 or Annotation_Ak83.CDS.7754 or Annotation_Ak83.CDS.8517 or Annotation_Ak83.CDS.9444 or Annotation_Ak83.CDS.13379 or Annotation_Ak83.CDS.8649 or Annotation_Ak83.CDS.12419 or Annotation_Ak83.CDS.11350) or (Annotation_Ak83.CDS.730 or Annotation_Ak83.CDS.8436 or Annotation_Ak83.CDS.8281).
- 9-methyl-3-hydroxy-decanoyl-ACP <-> H2O + 9-methyl-trans-dec-2-enoyl-ACP in the cytosol. 9-methyl-3-hydroxy-decanoyl-ACP hydro-lyase (EC 4.2.1.0), encoded by Annotation_Ak83.CDS.12125 or Annotation_Ak83.CDS.12723.
- NADPH + H+ + 9-methyl-trans-dec-2-enoyl-ACP -> NADP + 9-methyl-decanoyl-ACP in the cytosol. 9-methyl-trans-dec-2-enoyl-ACP:NADP+ oxidoreductase (A-specific) (EC 1.3.1.0), encoded by Annotation_Ak83.CDS.10743.
- H+ + Malonyl-acyl-carrierprotein- + 9-methyl-decanoyl-ACP -> CO2 + ACP + 11-methyl-3-oxo-dodecanoyl-ACP in the cytosol. 9-methyl-decanoyl-ACP:malonyl-[acyl-carrier-protein] C-acyltransferase (decarboxylating) (EC 2.3.1.0), encoded by (Annotation_Ak83.CDS.11836 and (Annotation_Ak83.CDS.11757 or Annotation_Ak83.CDS.12721 or Annotation_Ak83.CDS.12722)) or Annotation_Ak83.CDS.14385.
- NADPH + H+ + 11-methyl-3-oxo-dodecanoyl-ACP <-> NADP + 11-methyl-3-hydroxy-dodecanoyl-ACP in the cytosol. 11-methyl-3-oxo-dodecanoyl-ACP:NADP+ oxidoreductase (EC 1.1.1.0), encoded by (Annotation_Ak83.CDS.13874 or Annotation_Ak83.CDS.11242 or Annotation_Ak83.CDS.12414 or Annotation_Ak83.CDS.10032 or Annotation_Ak83.CDS.8649 or Annotation_Ak83.CDS.8534 or Annotation_Ak83.CDS.13406 or Annotation_Ak83.CDS.14431 or Annotation_Ak83.CDS.14502 or Annotation_Ak83.CDS.12595 or Annotation_Ak83.CDS.13175 or Annotation_Ak83.CDS.11755 or Annotation_Ak83.CDS.14097 or Annotation_Ak83.CDS.13410 or Annotation_Ak83.CDS.9908 or Annotation_Ak83.CDS.7754 or Annotation_Ak83.CDS.8517 or Annotation_Ak83.CDS.9444 or Annotation_Ak83.CDS.13379 or Annotation_Ak83.CDS.8649 or Annotation_Ak83.CDS.12419 or Annotation_Ak83.CDS.11350) or (Annotation_Ak83.CDS.730 or Annotation_Ak83.CDS.8436 or Annotation_Ak83.CDS.8281).
- 11-methyl-3-hydroxy-dodecanoyl-ACP <-> H2O + 11-methyl-trans-dodec-2-enoyl-ACP in the cytosol. 11-methyl-3-hydroxy-dodecanoyl-ACP hydro-lyase (EC 4.2.1.0), encoded by Annotation_Ak83.CDS.12125 or Annotation_Ak83.CDS.12723.
- NADPH + H+ + 11-methyl-trans-dodec-2-enoyl-ACP -> NADP + 11-methyl-dodecanoyl-ACP in the cytosol. 11-methyl-trans-dodec-2-enoyl-ACP:NADP+ oxidoreductase (A-specific) (EC 1.3.1.0), encoded by Annotation_Ak83.CDS.10743.
- H+ + Malonyl-acyl-carrierprotein- + 11-methyl-dodecanoyl-ACP -> CO2 + ACP + 13-methyl-3-oxo-tetra-decanoyl-ACP in the cytosol. 11-methyl-dodecanoyl-ACP:malonyl-[acyl-carrier-protein] C-acyltransferase (decarboxylating) (EC 2.3.1.0), encoded by (Annotation_Ak83.CDS.11836 and (Annotation_Ak83.CDS.11757 or Annotation_Ak83.CDS.12721 or Annotation_Ak83.CDS.12722)) or Annotation_Ak83.CDS.14385.
- NADPH + H+ + 13-methyl-3-oxo-tetra-decanoyl-ACP <-> NADP + 13-methyl-3-hydroxy-tetra-decanoyl-ACP in the cytosol. 13-methyl-3-oxo-tetra-decanoyl-ACP:NADP+ oxidoreductase (EC 1.1.1.0), encoded by (Annotation_Ak83.CDS.13874 or Annotation_Ak83.CDS.11242 or Annotation_Ak83.CDS.12414 or Annotation_Ak83.CDS.10032 or Annotation_Ak83.CDS.8649 or Annotation_Ak83.CDS.8534 or Annotation_Ak83.CDS.13406 or Annotation_Ak83.CDS.14431 or Annotation_Ak83.CDS.14502 or Annotation_Ak83.CDS.12595 or Annotation_Ak83.CDS.13175 or Annotation_Ak83.CDS.11755 or Annotation_Ak83.CDS.14097 or Annotation_Ak83.CDS.13410 or Annotation_Ak83.CDS.9908 or Annotation_Ak83.CDS.7754 or Annotation_Ak83.CDS.8517 or Annotation_Ak83.CDS.9444 or Annotation_Ak83.CDS.13379 or Annotation_Ak83.CDS.8649 or Annotation_Ak83.CDS.12419 or Annotation_Ak83.CDS.11350) or (Annotation_Ak83.CDS.730 or Annotation_Ak83.CDS.8436 or Annotation_Ak83.CDS.8281).
- 13-methyl-3-hydroxy-tetra-decanoyl-ACP <-> H2O + 13-methyl-trans-tetra-dec-2-enoyl-ACP in the cytosol. 13-methyl-3-hydroxy-tetra-decanoyl-ACP hydro-lyase (EC 4.2.1.0), encoded by Annotation_Ak83.CDS.12125 or Annotation_Ak83.CDS.12723.
- NADPH + H+ + 13-methyl-trans-tetra-dec-2-enoyl-ACP -> NADP + 13-methyl-tetra-decanoyl-ACP in the cytosol. 13-methyl-trans-tetra-dec-2-enoyl-ACP:NADP+ oxidoreductase (A-specific) (EC 1.3.1.0), encoded by Annotation_Ak83.CDS.10743.
- H+ + Malonyl-acyl-carrierprotein- + 13-methyl-tetra-decanoyl-ACP -> CO2 + ACP + 15-methyl-3-oxo-hexa-decanoyl-ACP in the cytosol. 13-methyl-tetra-decanoyl-ACP:malonyl-[acyl-carrier-protein] C-acyltransferase (decarboxylating) (EC 2.3.1.0), encoded by (Annotation_Ak83.CDS.11836 and (Annotation_Ak83.CDS.11757 or Annotation_Ak83.CDS.12721 or Annotation_Ak83.CDS.12722)) or Annotation_Ak83.CDS.14385.
- NADPH + H+ + 15-methyl-3-oxo-hexa-decanoyl-ACP <-> NADP + 15-methyl-3-hydroxy-hexa-decanoyl-ACP in the cytosol. 15-methyl-3-oxo-hexa-decanoyl-ACP:NADP+ oxidoreductase (EC 1.1.1.0), encoded by (Annotation_Ak83.CDS.13874 or Annotation_Ak83.CDS.11242 or Annotation_Ak83.CDS.12414 or Annotation_Ak83.CDS.10032 or Annotation_Ak83.CDS.8649 or Annotation_Ak83.CDS.8534 or Annotation_Ak83.CDS.13406 or Annotation_Ak83.CDS.14431 or Annotation_Ak83.CDS.14502 or Annotation_Ak83.CDS.12595 or Annotation_Ak83.CDS.13175 or Annotation_Ak83.CDS.11755 or Annotation_Ak83.CDS.14097 or Annotation_Ak83.CDS.13410 or Annotation_Ak83.CDS.9908 or Annotation_Ak83.CDS.7754 or Annotation_Ak83.CDS.8517 or Annotation_Ak83.CDS.9444 or Annotation_Ak83.CDS.13379 or Annotation_Ak83.CDS.8649 or Annotation_Ak83.CDS.12419 or Annotation_Ak83.CDS.11350) or (Annotation_Ak83.CDS.730 or Annotation_Ak83.CDS.8436 or Annotation_Ak83.CDS.8281).
- 15-methyl-3-hydroxy-hexa-decanoyl-ACP <-> H2O + 15-methyl-trans-hexa-dec-2-enoyl-ACP in the cytosol. 15-methyl-3-hydroxy-hexa-decanoyl-ACP hydro-lyase (EC 4.2.1.0), encoded by Annotation_Ak83.CDS.12125 or Annotation_Ak83.CDS.12723.
- NADPH + H+ + 15-methyl-trans-hexa-dec-2-enoyl-ACP -> NADP + 15-methyl-hexa-decanoyl-ACP in the cytosol. 15-methyl-trans-hexa-dec-2-enoyl-ACP:NADP+ oxidoreductase (A-specific) (EC 1.3.1.0), encoded by Annotation_Ak83.CDS.10743.
- CoA + 15-methyl-hexa-decanoyl-ACP -> ACP + fa11coa in the cytosol. 15-methyl-hexa-decanoyl-ACP:[acyl-carrier-protein] transferase (EC 2.3.1.0), encoded by unknown gene.
- Glycerol-3-phosphate + fa11coa -> CoA + 1-isoheptadecanoyl-sn-glycerol 3-phosphate in the cytosol. isoheptadecanoyl-glycerol-3-phosphate O-acyltransferase (EC 2.3.1.15), encoded by Annotation_Ak83.CDS.4740 and Annotation_Ak83.CDS.11835.
- fa11coa + 1-isoheptadecanoyl-sn-glycerol 3-phosphate -> CoA + 1,2-diisoheptadecanoyl-sn-glycerol 3-phosphate in the cytosol. isoheptadecanoyl-1-acylglycerol-3-phosphate O-acyltransferase (EC 2.3.1.51), encoded by Annotation_Ak83.CDS.10945 or Annotation_Ak83.CDS.10858.
- ATP + 1,2-Diisoheptadecanoyl-sn-glycerol <-> ADP + 1,2-diisoheptadecanoyl-sn-glycerol 3-phosphate in the cytosol. isoheptadecanoyl-Diacylglycerol kinase (EC 2.7.1.107), encoded by Annotation_Ak83.CDS.12604.
- 1,2-diisoheptadecanoyl-sn-glycerol 3-phosphate + CTP <-> PPi + CDP-1,2-diisoheptadecanoylglycerol in the cytosol. isoheptadecanoyl-phosphatidate cytidylyltransferase (EC 2.7.7.41), encoded by Annotation_Ak83.CDS.10946 or Annotation_Ak83.CDS.12121.
- L-Serine + CDP-1,2-diisoheptadecanoylglycerol -> H+ + CMP + Diisoheptadecanoylphosphatidylserine in the cytosol. isoheptadecanoyl-CDPdiacylglycerol-serine O-phosphatidyltransferase (EC 2.7.8.8), encoded by Annotation_Ak83.CDS.11735.
- 2 H+ + Diisoheptadecanoylphosphatidylserine <-> CO2 + Diisoheptadecanoylphosphatidylethanolamine in the cytosol. isoheptadecanoyl-phosphatidylserine decarboxylase (EC 4.1.1.65), encoded by Annotation_Ak83.CDS.11734.
- Glycerol-3-phosphate + CDP-1,2-diisoheptadecanoylglycerol <-> CMP + Diisoheptadecanoylphosphatidylglycerophosphate in the cytosol. isoheptadecanoyl-CDPdiacylglycerol:sn-glycerol-3-phosphate 3-phosphatidyltransferase (EC 2.7.8.5), encoded by Annotation_Ak83.CDS.10944 or Annotation_Ak83.CDS.11783.